Pathway: Cysteine and methionine metabolism - Vibrio sp. dhg
KEGG pathway vid00270
Organism: Vibrio sp. dhg (Prokaryotes > Bacteria > other Gammaproteobacteria > Vibrio)
Derived from the reference map by orthology, which does not show that the pathway is active here.
Only part of this genome's gene assignments is listed here.
Class: Metabolism > Amino acid metabolism

Methionine biosynthesis, aspartate => homoserine => methionine (module M00017, complete in this genome):
1) L-Aspartate => 4-Phospho-L-aspartate. ATP + L-Aspartate <=> ADP + 4-Phospho-L-aspartate (R00480, EC 2.7.2.4). Catalysed by aspartate kinase: DBX26_08035, DBX26_12480, DBX26_13505; bifunctional aspartokinase / homoserine dehydrogenase 1: DBX26_02295; bifunctional aspartokinase / homoserine dehydrogenase 2: metL (DBX26_13775).
2) 4-Phospho-L-aspartate => L-Aspartate 4-semialdehyde. L-Aspartate 4-semialdehyde + Orthophosphate + NADP+ <=> 4-Phospho-L-aspartate + NADPH + H+ (R02291, EC 1.2.1.11). Catalysed by aspartate-semialdehyde dehydrogenase: asd (DBX26_09910), DBX26_10180.
3) L-Aspartate 4-semialdehyde <=> L-Homoserine. L-Homoserine + NAD+ <=> L-Aspartate 4-semialdehyde + NADH + H+ (R01773, EC 1.1.1.3). Catalysed by bifunctional aspartokinase / homoserine dehydrogenase 1: DBX26_02295; bifunctional aspartokinase / homoserine dehydrogenase 2: metL. Alternatively: L-Homoserine + NADP+ <=> L-Aspartate 4-semialdehyde + NADPH + H+ (R01775, EC 1.1.1.3). Catalysed by bifunctional aspartokinase / homoserine dehydrogenase 1: DBX26_02295; bifunctional aspartokinase / homoserine dehydrogenase 2: metL.
4) L-Homoserine <=> O-Succinyl-L-homoserine. Succinyl-CoA + L-Homoserine <=> CoA + O-Succinyl-L-homoserine (R01777, EC 2.3.1.46). Catalysed by homoserine O-succinyltransferase/O-acetyltransferase: DBX26_08205.
5) O-Succinyl-L-homoserine => L-Cystathionine. O-Succinyl-L-homoserine + L-Cysteine <=> L-Cystathionine + Succinate (R03260, EC 2.5.1.48). Catalysed by cystathionine gamma-synthase: metB (DBX26_13780).
6) From the product of step 3: L-Homoserine => O-Phospho-L-homoserine. ATP + L-Homoserine <=> ADP + O-Phospho-L-homoserine (R01771, EC 2.7.1.39). Catalysed by homoserine kinase: DBX26_02300.
7) O-Phospho-L-homoserine => L-Cystathionine. Reaction R13363.
8) L-Cystathionine => L-Homocysteine. L-Cystathionine + H2O <=> L-Homocysteine + Ammonia + Pyruvate (R01286, EC 4.4.1.13). Catalysed by cysteine-S-conjugate beta-lyase: DBX26_05735.
9) L-Homocysteine => L-Methionine. 5-Methyltetrahydrofolate + L-Homocysteine <=> Tetrahydrofolate + L-Methionine (R00946, EC 2.1.1.13). Catalysed by 5-methyltetrahydrofolate--homocysteine methyltransferase: DBX26_13510. Alternatively: 5-Methyltetrahydropteroyltri-L-glutamate + L-Homocysteine <=> Tetrahydropteroyltri-L-glutamate + L-Methionine (R04405, EC 2.1.1.14). Catalysed by 5-methyltetrahydropteroyltriglutamate--homocysteine methyltransferase: DBX26_09220, DBX26_17945.

Cysteine biosynthesis, serine => cysteine (module M00021, complete in this genome):
1) L-Serine <=> O-Acetyl-L-serine. L-Serine + Acetyl-CoA <=> O-Acetyl-L-serine + CoA (R00586, EC 2.3.1.30). Catalysed by serine O-acetyltransferase: DBX26_00955, DBX26_14140.
2) O-Acetyl-L-serine + Hydrogen sulfide => L-Cysteine. O-Acetyl-L-serine + Hydrogen sulfide <=> L-Cysteine + Acetate (R00897, EC 2.5.1.47). Catalysed by cysteine synthase: cysK (DBX26_03865), DBX26_04605.

Cysteine biosynthesis, methionine => cysteine (module M00609, partly present):
1) L-Methionine => S-Adenosyl-L-methionine. Orthophosphate + Diphosphate + S-Adenosyl-L-methionine <=> ATP + L-Methionine + H2O (R00177, EC 2.5.1.6). Catalysed by S-adenosylmethionine synthetase: metK (DBX26_12760).
2) S-Adenosyl-L-methionine => S-Adenosyl-L-homocysteine. Reaction R10404.
3) S-Adenosyl-L-homocysteine => S-Ribosyl-L-homocysteine. S-Adenosyl-L-homocysteine + H2O <=> S-Ribosyl-L-homocysteine + Adenine (R00194, EC 3.2.2.9). Catalysed by adenosylhomocysteine nucleosidase: DBX26_02225.
4) S-Ribosyl-L-homocysteine => L-Homocysteine. S-Ribosyl-L-homocysteine <=> (S)-4,5-Dihydroxypentane-2,3-dione + L-Homocysteine (R01291, EC 4.4.1.21). Catalysed by S-ribosylhomocysteine lyase: DBX26_12380.
5) L-Homocysteine => L-Cystathionine. Reaction R10305.
6) L-Cystathionine <=> L-Cysteine. Reaction R01001.

Further reactions:
* 5'-Methylthioadenosine => 5-Methylthio-D-ribose. 5'-Methylthioadenosine + H2O <=> Adenine + 5-Methylthio-D-ribose (R01401, EC 3.2.2.9). Catalysed by adenosylhomocysteine nucleosidase: DBX26_02225.
* 5'-Methylthioadenosine => S-Methyl-5-thio-D-ribose 1-phosphate. 5'-Methylthioadenosine + Orthophosphate <=> Adenine + S-Methyl-5-thio-D-ribose 1-phosphate (R01402, EC 2.4.2.28). Catalysed by purine-nucleoside/S-methyl-5'-thioadenosine phosphorylase / adenosine deaminase: pgeF (DBX26_02595).
* 4-Methylthio-2-oxobutanoic acid => L-Methionine. 4-Methylthio-2-oxobutanoic acid + L-Glutamate <=> L-Methionine + 2-Oxoglutarate (R07396, EC 2.6.1.57). Catalysed by aromatic-amino-acid transaminase: DBX26_08870, DBX26_22490.
* S-Adenosyl-L-methionine => S-Adenosyl-L-homocysteine. S-Adenosyl-L-methionine + DNA cytosine <=> S-Adenosyl-L-homocysteine + 5-Methylcytosine in DNA (R04858, EC 2.1.1.37). Catalysed by DNA (cytosine-5)-methyltransferase 1: DBX26_24785.
* Methanethiol => L-Methionine. O-Acetyl-L-homoserine + Methanethiol <=> L-Methionine + Acetate (R00651, EC 2.5.1.49). Catalysed by O-acetylhomoserine (thiol)-lyase: DBX26_02980.
* L-Homoserine => O-Acetyl-L-homoserine. Acetyl-CoA + L-Homoserine <=> CoA + O-Acetyl-L-homoserine (R01776, EC 2.3.1.31). Catalysed by homoserine O-succinyltransferase/O-acetyltransferase: DBX26_08205.
* O-Acetyl-L-homoserine => L-Homocysteine. O-Acetyl-L-homoserine + Hydrogen sulfide <=> L-Homocysteine + Acetate (R01287, EC 2.5.1.49). Catalysed by O-acetylhomoserine (thiol)-lyase: DBX26_02980.
* O-Acetyl-L-homoserine => L-Homocysteine. O-Acetyl-L-homoserine + Thiosulfate + Thioredoxin + H+ <=> L-Homocysteine + Sulfite + Thioredoxin disulfide + Acetate (R02026). Catalysed by cystathionine gamma-synthase: metB; O-acetylhomoserine (thiol)-lyase: DBX26_02980.
* O-Acetyl-L-homoserine => L-Cystathionine. O-Acetyl-L-homoserine + L-Cysteine <=> L-Cystathionine + Acetate (R03217, EC 2.5.1.48). Catalysed by cystathionine gamma-synthase: metB.
* O-Succinyl-L-homoserine => 2-Oxobutanoate. O-Succinyl-L-homoserine + H2O <=> 2-Oxobutanoate + Succinate + Ammonia (R00999, EC 2.5.1.48). Catalysed by cystathionine gamma-synthase: metB.
* 2-Oxobutanoate <=> (S)-2-Aminobutanoate. (S)-2-Aminobutanoate + 2-Oxoglutarate <=> 2-Oxobutanoate + L-Glutamate (R10991, EC 2.6.1.42). Catalysed by branched-chain amino acid aminotransferase: DBX26_16175.
* (S)-2-Aminobutanoate => gamma-L-Glutamyl-L-2-aminobutyrate. ATP + L-Glutamate + (S)-2-Aminobutanoate <=> ADP + Orthophosphate + gamma-L-Glutamyl-L-2-aminobutyrate (R10993, EC 6.3.2.2). Catalysed by glutamate---cysteine ligase: DBX26_12390.
* O-Succinyl-L-homoserine => L-Homocysteine. O-Succinyl-L-homoserine + Hydrogen sulfide <=> L-Homocysteine + Succinate (R01288, EC 2.5.1.48). Catalysed by cystathionine gamma-synthase: metB.
* L-Cysteine <=> Pyruvate. L-Cysteine + H2O <=> Hydrogen sulfide + Pyruvate + Ammonia (R00782, EC 4.4.1.13). Catalysed by cysteine-S-conjugate beta-lyase: DBX26_05735.
* 3-Sulfino-L-alanine => 3-Sulfinylpyruvate. 3-Sulfino-L-alanine + 2-Oxoglutarate <=> 3-Sulfinylpyruvate + L-Glutamate (R02619, EC 2.6.1.1). Catalysed by aspartate aminotransferase: DBX26_16725.
* Mercaptopyruvate => 3-Mercaptolactate. 3-Mercaptolactate + NAD+ <=> Mercaptopyruvate + NADH + H+ (R03104, EC 1.1.1.27). Catalysed by L-lactate dehydrogenase: DBX26_20550.
* Mercaptopyruvate => Pyruvate. Mercaptopyruvate + Thioredoxin <=> Hydrogen sulfide + Pyruvate + Thioredoxin disulfide (R03105, EC 2.8.1.2). Catalysed by thiosulfate/3-mercaptopyruvate sulfurtransferase: DBX26_19115.
* L-Cysteine <=> Mercaptopyruvate. L-Cysteine + 2-Oxoglutarate <=> Mercaptopyruvate + Glutamate (R00896, EC 2.6.1.1). Catalysed by aspartate aminotransferase: DBX26_16725.
* L-Cysteate <=> 3-Sulfopyruvate. L-Cysteate + 2-Oxoglutarate <=> 3-Sulfopyruvate + L-Glutamate (R02433, EC 2.6.1.1). Catalysed by aspartate aminotransferase: DBX26_16725.
* L-Cysteine <=> D-Cysteine (R00903, EC 5.1.1.10). Catalysed by amino-acid racemase: DBX26_08390.
* L-Cystine => Thiocysteine. L-Cystine + H2O <=> Pyruvate + Ammonia + Thiocysteine (R02408, EC 4.4.1.13). Catalysed by cysteine-S-conjugate beta-lyase: DBX26_05735.
* L-Serine => Dehydroalanine. L-Serine <=> Dehydroalanine + H2O (R00590, EC 4.3.1.17). Catalysed by L-serine dehydratase: DBX26_08835, DBX26_20200, DBX26_23985.
* O-Phospho-L-serine <=> 3-Phosphonooxypyruvate. O-Phospho-L-serine + 2-Oxoglutarate <=> 3-Phosphonooxypyruvate + L-Glutamate (R04173, EC 2.6.1.52). Catalysed by phosphoserine aminotransferase: DBX26_06005.
* 3-Phosphonooxypyruvate <=> 3-Phospho-D-glycerate. 3-Phospho-D-glycerate + NAD+ <=> 3-Phosphonooxypyruvate + NADH + H+ (R01513, EC 1.1.1.95). Catalysed by D-3-phosphoglycerate dehydrogenase / 2-oxoglutarate reductase: DBX26_12710.
* O-Phospho-L-serine => L-Cysteine. O-Phospho-L-serine + Hydrogen sulfide <=> L-Cysteine + Orthophosphate (R07274, EC 2.5.1.47). Catalysed by cysteine synthase: cysK, DBX26_04605.
* L-Methionine S-oxide => L-Methionine. L-Methionine + Thioredoxin disulfide + H2O <=> L-Methionine S-oxide + Thioredoxin (R02025, EC 1.8.4.14). Catalysed by L-methionine (R)-S-oxide reductase: DBX26_07695.
* (2R)-3-Sulfolactate <=> 3-Sulfopyruvate. (2R)-3-Sulfolactate + NAD+ <=> 3-Sulfopyruvate + NADH + H+ (R07136, EC 1.1.1.37). Catalysed by malate dehydrogenase: DBX26_01465.

Modules complete in this genome:
* Cysteine biosynthesis, serine => cysteine (M00021)
* Methionine biosynthesis, aspartate => homoserine => methionine (M00017)
